Pathway: Biosynthesis of amino acids - Nakamurella antarctica
KEGG pathway nak01230
Organism: Nakamurella antarctica (Prokaryotes > Bacteria > Actinomycetota > Nakamurella)
The steps and any description are KEGG's general ones. This genome's genes are matched to them by orthology.
Only part of this genome's gene assignments is listed here.
Class: Pathway map

This map presents a modular architecture of the biosynthesis pathways of twenty amino acids, which may be viewed as consisting of the core part and its extensions. The core part is the KEGG module for conversion of three-carbon compounds from glyceraldehyde-3P to pyruvate, together with the pathways around serine and glycine. This KEGG module is the most conserved one in the KEGG MODULE database and is found in almost all the completely sequenced genomes. The extensions are the pathways containing the reaction modules RM001, RM033, RM032, and RM002 for biosynthesis of branched-chain amino acids (left) and basic amino acids (bottom), and the pathways for biosynthesis of histidine and aromatic amino acids (top right). It is interesting to note that the so-called essential amino acids that cannot be synthesized in human and other organisms generally appear in these extensions. Furthermore, the bottom extension of basic amino acids appears to be most divergent containing multiple pathways for lysine biosynthesis and multiple gene sets for arginine biosynthesis.

## Lysine biosynthesis, succinyl-DAP pathway, aspartate => lysine (module M00016, complete in this genome)
Step 1: L-Aspartate => 4-Phospho-L-aspartate. ATP + L-Aspartate <=> ADP + 4-Phospho-L-aspartate (R00480, EC 2.7.2.4). Catalysed by aspartate kinase: EH165_02080.
Step 2: 4-Phospho-L-aspartate => L-Aspartate 4-semialdehyde. L-Aspartate 4-semialdehyde + Orthophosphate + NADP+ <=> 4-Phospho-L-aspartate + NADPH + H+ (R02291, EC 1.2.1.11). Catalysed by aspartate-semialdehyde dehydrogenase: EH165_02085.
Step 3: L-Aspartate 4-semialdehyde => (2S,4S)-4-Hydroxy-2,3,4,5-tetrahydrodipicolinate. L-Aspartate 4-semialdehyde + Pyruvate <=> (2S,4S)-4-Hydroxy-2,3,4,5-tetrahydrodipicolinate + H2O (R10147, EC 4.3.3.7). Catalysed by 4-hydroxy-tetrahydrodipicolinate synthase: dapA (EH165_07910).
Step 4: (2S,4S)-4-Hydroxy-2,3,4,5-tetrahydrodipicolinate => 2,3,4,5-Tetrahydrodipicolinate. 2,3,4,5-Tetrahydrodipicolinate + NAD+ + H2O <=> (2S,4S)-4-Hydroxy-2,3,4,5-tetrahydrodipicolinate + NADH + H+ (R04198, EC 1.17.1.8). Catalysed by 4-hydroxy-tetrahydrodipicolinate reductase: EH165_07950. Alternatively: 2,3,4,5-Tetrahydrodipicolinate + NADP+ + H2O <=> (2S,4S)-4-Hydroxy-2,3,4,5-tetrahydrodipicolinate + NADPH + H+ (R04199, EC 1.17.1.8). Catalysed by 4-hydroxy-tetrahydrodipicolinate reductase: EH165_07950.
Step 5: 2,3,4,5-Tetrahydrodipicolinate => N-Succinyl-2-L-amino-6-oxoheptanedioate. Succinyl-CoA + 2,3,4,5-Tetrahydrodipicolinate + H2O <=> CoA + N-Succinyl-2-L-amino-6-oxoheptanedioate (R04365, EC 2.3.1.117). Catalysed by 2,3,4,5-tetrahydropyridine-2,6-dicarboxylate N-succinyltransferase: dapD (EH165_04055).
Step 6: N-Succinyl-2-L-amino-6-oxoheptanedioate => N-Succinyl-LL-2,6-diaminoheptanedioate. N-Succinyl-LL-2,6-diaminoheptanedioate + 2-Oxoglutarate <=> N-Succinyl-2-L-amino-6-oxoheptanedioate + L-Glutamate (R04475, EC 2.6.1.17). Catalysed by acetylornithine/N-succinyldiaminopimelate aminotransferase: EH165_04755; N-succinyldiaminopimelate aminotransferase: dapC (EH165_13045).
Step 7: N-Succinyl-LL-2,6-diaminoheptanedioate => LL-2,6-Diaminoheptanedioate. N-Succinyl-LL-2,6-diaminoheptanedioate + H2O <=> Succinate + LL-2,6-Diaminoheptanedioate (R02734, EC 3.5.1.18). Catalysed by succinyl-diaminopimelate desuccinylase: EH165_00710, EH165_04065, EH165_07625.
Step 8: LL-2,6-Diaminoheptanedioate <=> meso-2,6-Diaminoheptanedioate (R02735, EC 5.1.1.7). Catalysed by diaminopimelate epimerase: EH165_05260.
Step 9: meso-2,6-Diaminoheptanedioate => L-Lysine. meso-2,6-Diaminoheptanedioate <=> L-Lysine + CO2 (R00451, EC 4.1.1.20). Catalysed by diaminopimelate decarboxylase: lysA (EH165_08465).

## Histidine biosynthesis, PRPP => histidine (module M00026, complete in this genome)
Step 1: 5-Phospho-alpha-D-ribose 1-diphosphate => 1-(5-Phospho-D-ribosyl)-ATP. 1-(5-Phospho-D-ribosyl)-ATP + Diphosphate <=> ATP + 5-Phospho-alpha-D-ribose 1-diphosphate (R01071, EC 2.4.2.17). Catalysed by ATP phosphoribosyltransferase: EH165_06880.
Step 2: 1-(5-Phospho-D-ribosyl)-ATP => Phosphoribosyl-AMP. 1-(5-Phospho-D-ribosyl)-ATP + H2O <=> Phosphoribosyl-AMP + Diphosphate (R04035, EC 3.6.1.31). Catalysed by phosphoribosyl-ATP pyrophosphohydrolase: EH165_06875.
Step 3: Phosphoribosyl-AMP => 5-(5-Phospho-D-ribosylaminoformimino)-1-(5-phosphoribosyl)-imidazole-4-carboxamide. Phosphoribosyl-AMP + H2O <=> 5-(5-Phospho-D-ribosylaminoformimino)-1-(5-phosphoribosyl)-imidazole-4-carboxamide (R04037, EC 3.5.4.19). Catalysed by phosphoribosyl-AMP cyclohydrolase: hisI (EH165_06635).
Step 4: 5-(5-Phospho-D-ribosylaminoformimino)-1-(5-phosphoribosyl)-imidazole-4-carboxamide <=> N-(5'-Phospho-D-1'-ribulosylformimino)-5-amino-1-(5''-phospho-D-ribosyl)-4-imidazolecarboxamide (R04640, EC 5.3.1.16). Catalysed by phosphoribosyl isomerase A: priA (EH165_06620).
Step 5: N-(5'-Phospho-D-1'-ribulosylformimino)-5-amino-1-(5''-phospho-D-ribosyl)-4-imidazolecarboxamide => D-erythro-1-(Imidazol-4-yl)glycerol 3-phosphate. N-(5'-Phospho-D-1'-ribulosylformimino)-5-amino-1-(5''-phospho-D-ribosyl)-4-imidazolecarboxamide + L-Glutamine <=> D-erythro-1-(Imidazol-4-yl)glycerol 3-phosphate + 1-(5'-Phosphoribosyl)-5-amino-4-imidazolecarboxamide + L-Glutamate (R04558, EC 4.3.2.10). Catalysed by imidazole glycerol-phosphate synthase subunit HisF: hisF (EH165_06630); imidazole glycerol-phosphate synthase subunit HisH: hisH (EH165_06245).
Step 6: D-erythro-1-(Imidazol-4-yl)glycerol 3-phosphate => 3-(Imidazol-4-yl)-2-oxopropyl phosphate. D-erythro-1-(Imidazol-4-yl)glycerol 3-phosphate <=> 3-(Imidazol-4-yl)-2-oxopropyl phosphate + H2O (R03457, EC 4.2.1.19). Catalysed by imidazoleglycerol-phosphate dehydratase: hisB (EH165_06240).
Step 7: 3-(Imidazol-4-yl)-2-oxopropyl phosphate => L-Histidinol phosphate. L-Histidinol phosphate + 2-Oxoglutarate <=> 3-(Imidazol-4-yl)-2-oxopropyl phosphate + L-Glutamate (R03243, EC 2.6.1.9). Catalysed by histidinol-phosphate aminotransferase: hisC (EH165_01710), EH165_06235.
Step 8: L-Histidinol phosphate => L-Histidinol. L-Histidinol phosphate + H2O <=> L-Histidinol + Orthophosphate (R03013, EC 3.1.3.15). Catalysed by histidinol-phosphatase: hisN (EH165_09625).
Step 9: L-Histidinol => L-Histidinal. L-Histidinol + NAD+ <=> L-Histidinal + NADH + H+ (R03012, EC 1.1.1.23). Catalysed by histidinol dehydrogenase: hisD (EH165_06230).
Step 10: L-Histidinal => L-Histidine. L-Histidinal + H2O + NAD+ <=> L-Histidine + NADH + H+ (R01163, EC 1.1.1.23). Catalysed by histidinol dehydrogenase: hisD.

## Ornithine biosynthesis, glutamate => ornithine (module M00028, complete in this genome)
Step 1: L-Glutamate => N-Acetyl-L-glutamate. Acetyl-CoA + L-Glutamate <=> CoA + N-Acetyl-L-glutamate (R00259, EC 2.3.1.1). Catalysed by amino-acid N-acetyltransferase: EH165_07130; glutamate N-acetyltransferase / amino-acid N-acetyltransferase: argJ (EH165_04745); N-acetylglutamate synthase: EH165_06640.
Step 2: N-Acetyl-L-glutamate => N-Acetyl-L-glutamate 5-phosphate. ATP + N-Acetyl-L-glutamate <=> ADP + N-Acetyl-L-glutamate 5-phosphate (R02649, EC 2.7.2.8). Catalysed by acetylglutamate kinase: argB (EH165_04750).
Step 3: N-Acetyl-L-glutamate 5-phosphate => N-Acetyl-L-glutamate 5-semialdehyde. N-Acetyl-L-glutamate 5-semialdehyde + Orthophosphate + NADP+ <=> N-Acetyl-L-glutamate 5-phosphate + NADPH + H+ (R03443, EC 1.2.1.38). Catalysed by N-acetyl-gamma-glutamyl-phosphate reductase: EH165_04740.
Step 4: N-Acetyl-L-glutamate 5-semialdehyde => N-Acetylornithine. N-Acetylornithine + 2-Oxoglutarate <=> N-Acetyl-L-glutamate 5-semialdehyde + L-Glutamate (R02283, EC 2.6.1.11). Catalysed by acetylornithine/N-succinyldiaminopimelate aminotransferase: EH165_04755.
Step 5: N-Acetylornithine => L-Ornithine. N-Acetylornithine + H2O <=> Acetate + L-Ornithine (R00669, EC 3.5.1.16). Catalysed by acetylornithine deacetylase: EH165_11070. Alternatively: N-Acetylornithine + L-Glutamate <=> L-Ornithine + N-Acetyl-L-glutamate (R02282, EC 2.3.1.35). Catalysed by glutamate N-acetyltransferase / amino-acid N-acetyltransferase: argJ.

## Glycolysis, core module involving three-carbon compounds (module M00002, complete in this genome)
Step 1: Glycerone phosphate <=> D-Glyceraldehyde 3-phosphate. D-Glyceraldehyde 3-phosphate <=> Glycerone phosphate (R01015, EC 5.3.1.1). Catalysed by triosephosphate isomerase (TIM): EH165_07140.
Step 2: D-Glyceraldehyde 3-phosphate <=> 3-Phospho-D-glyceroyl phosphate. D-Glyceraldehyde 3-phosphate + Orthophosphate + NAD+ <=> 3-Phospho-D-glyceroyl phosphate + NADH + H+ (R01061, EC 1.2.1.12). Catalysed by glyceraldehyde 3-phosphate dehydrogenase (phosphorylating): gap (EH165_07150).
Step 3: 3-Phospho-D-glyceroyl phosphate <=> 3-Phospho-D-glycerate. ATP + 3-Phospho-D-glycerate <=> ADP + 3-Phospho-D-glyceroyl phosphate (R01512, EC 2.7.2.3). Catalysed by phosphoglycerate kinase: EH165_07145.
Step 4: 3-Phospho-D-glycerate <=> 2-Phospho-D-glycerate. 2-Phospho-D-glycerate <=> 3-Phospho-D-glycerate (R01518, EC 5.4.2.11). Catalysed by 2,3-bisphosphoglycerate-dependent phosphoglycerate mutase: EH165_13380; 2,3-bisphosphoglycerate-dependent phosphoglycerate mutase: EH165_13510.
Step 5: 2-Phospho-D-glycerate <=> Phosphoenolpyruvate. 2-Phospho-D-glycerate <=> Phosphoenolpyruvate + H2O (R00658, EC 4.2.1.11). Catalysed by enolase 1/2/3: EH165_03530.
Step 6: Phosphoenolpyruvate => Pyruvate. ATP + Pyruvate <=> ADP + Phosphoenolpyruvate (R00200, EC 2.7.1.40). Catalysed by pyruvate kinase: pyk (EH165_06685).

## Threonine biosynthesis, aspartate => homoserine => threonine (module M00018, complete in this genome)
Step 1: L-Aspartate => 4-Phospho-L-aspartate. Reaction R00480 (EH165_02080), as in step 1 of module M00016.
Step 2: 4-Phospho-L-aspartate => L-Aspartate 4-semialdehyde. Reaction R02291 (EH165_02085), as in step 2 of module M00016.
Step 3: L-Aspartate 4-semialdehyde => L-Homoserine. L-Homoserine + NAD+ <=> L-Aspartate 4-semialdehyde + NADH + H+ (R01773, EC 1.1.1.3). Catalysed by homoserine dehydrogenase: EH165_08455. Alternatively: L-Homoserine + NADP+ <=> L-Aspartate 4-semialdehyde + NADPH + H+ (R01775, EC 1.1.1.3). Catalysed by homoserine dehydrogenase: EH165_08455.
Step 4: L-Homoserine => O-Phospho-L-homoserine. ATP + L-Homoserine <=> ADP + O-Phospho-L-homoserine (R01771, EC 2.7.1.39). Catalysed by homoserine kinase: EH165_08445.
Step 5: O-Phospho-L-homoserine => L-Threonine. O-Phospho-L-homoserine + H2O <=> L-Threonine + Orthophosphate (R01466, EC 4.2.3.1). Catalysed by threonine synthase: EH165_08450.

## Pentose phosphate pathway, non-oxidative phase, fructose-6P => ribose-5P (module M00007, complete in this genome)
Step 1: D-Fructose 6-phosphate + D-Glyceraldehyde 3-phosphate <=> D-Erythrose 4-phosphate + D-Xylulose 5-phosphate (R01067, EC 2.2.1.1). Catalysed by transketolase: EH165_07850.
Step 2: D-Erythrose 4-phosphate + D-Fructose 6-phosphate <=> Sedoheptulose 7-phosphate + D-Glyceraldehyde 3-phosphate. Sedoheptulose 7-phosphate + D-Glyceraldehyde 3-phosphate <=> D-Erythrose 4-phosphate + D-Fructose 6-phosphate (R08575, EC 2.2.1.2). Catalysed by transaldolase: tal (EH165_07855).
Step 3: Sedoheptulose 7-phosphate + D-Glyceraldehyde 3-phosphate <=> D-Ribose 5-phosphate + D-Xylulose 5-phosphate (R01641, EC 2.2.1.1). Catalysed by transketolase: EH165_07850.
Step 4: D-Xylulose 5-phosphate <=> D-Ribulose 5-phosphate. D-Ribulose 5-phosphate <=> D-Xylulose 5-phosphate (R01529, EC 5.1.3.1). Catalysed by ribulose-phosphate 3-epimerase: rpe (EH165_04650).
Step 5: D-Ribulose 5-phosphate <=> D-Ribose 5-phosphate. D-Ribose 5-phosphate <=> D-Ribulose 5-phosphate (R01056, EC 5.3.1.6). Catalysed by ribose 5-phosphate isomerase B: EH165_09265.

## Citrate cycle, first carbon oxidation, oxaloacetate => 2-oxoglutarate (module M00010, complete in this genome)
Step 1: Oxaloacetate + Acetyl-CoA => Citrate. Citrate + CoA <=> Acetyl-CoA + H2O + Oxaloacetate (R00351, EC 2.3.3.1). Catalysed by citrate synthase: EH165_03000.
Step 2: Citrate => Isocitrate. Citrate <=> cis-Aconitate + H2O (R01325, EC 4.2.1.3). Catalysed by aconitate hydratase: acnA (EH165_07730). Then: Isocitrate <=> cis-Aconitate + H2O (R01900, EC 4.2.1.3). Catalysed by aconitate hydratase: acnA. Alternatively: Citrate <=> Isocitrate (R01324, EC 4.2.1.3). Catalysed by aconitate hydratase: acnA.
Step 3: Isocitrate => 2-Oxoglutarate. Isocitrate + NADP+ <=> Oxalosuccinate + NADPH + H+ (R01899, EC 1.1.1.42). Catalysed by isocitrate dehydrogenase: EH165_11150. Then: Oxalosuccinate <=> 2-Oxoglutarate + CO2 (R00268, EC 1.1.1.42). Catalysed by isocitrate dehydrogenase: EH165_11150. Alternatively: Isocitrate + NADP+ <=> 2-Oxoglutarate + CO2 + NADPH + H+ (R00267, EC 1.1.1.42). Catalysed by isocitrate dehydrogenase: EH165_11150.

## Proline biosynthesis, glutamate => proline (module M00015, complete in this genome)
Step 1: L-Glutamate => L-Glutamyl 5-phosphate. ATP + L-Glutamate <=> ADP + L-Glutamyl 5-phosphate (R00239, EC 2.7.2.11). Catalysed by glutamate 5-kinase: EH165_10190.
Step 2: L-Glutamyl 5-phosphate => L-Glutamate 5-semialdehyde. L-Glutamate 5-semialdehyde + Orthophosphate + NADP+ <=> L-Glutamyl 5-phosphate + NADPH + H+ (R03313, EC 1.2.1.41). Catalysed by glutamate-5-semialdehyde dehydrogenase: EH165_10185.
Step 3: L-Glutamate 5-semialdehyde => (S)-1-Pyrroline-5-carboxylate. L-Glutamate 5-semialdehyde <=> (S)-1-Pyrroline-5-carboxylate + H2O (R03314). Non-enzymatic.
Step 4: (S)-1-Pyrroline-5-carboxylate => L-Proline. L-Proline + NADP+ <=> (S)-1-Pyrroline-5-carboxylate + NADPH + H+ (R01251, EC 1.5.1.2). Catalysed by pyrroline-5-carboxylate reductase: proC (EH165_12140).

## Arginine biosynthesis, ornithine => arginine (module M00844, complete in this genome)
Step 1: Carbamoyl phosphate + L-Ornithine => L-Citrulline. Carbamoyl phosphate + L-Ornithine <=> Orthophosphate + L-Citrulline (R01398, EC 2.1.3.3). Catalysed by ornithine carbamoyltransferase: argF (EH165_04760).
Step 2: L-Citrulline + L-Aspartate => N-(L-Arginino)succinate. ATP + L-Citrulline + L-Aspartate <=> AMP + Diphosphate + N-(L-Arginino)succinate (R01954, EC 6.3.4.5). Catalysed by argininosuccinate synthase: EH165_07330.
Step 3: N-(L-Arginino)succinate => L-Arginine + Fumarate. N-(L-Arginino)succinate <=> Fumarate + L-Arginine (R01086, EC 4.3.2.1). Catalysed by argininosuccinate lyase: argH (EH165_04770).

## Valine/isoleucine biosynthesis, pyruvate => valine / 2-oxobutanoate => isoleucine (module M00019, partly present)
Step 1: Pyruvate => (S)-2-Acetolactate. (S)-2-Acetolactate + CO2 <=> 2 Pyruvate (R00226, EC 2.2.1.6). Catalysed by acetolactate synthase I/III small subunit: ilvN (EH165_10370).
Step 2: (S)-2-Acetolactate <=> 3-Hydroxy-3-methyl-2-oxobutanoic acid (R05071, EC 1.1.1.86). Catalysed by ketol-acid reductoisomerase: ilvC (EH165_10365).
Step 3: 3-Hydroxy-3-methyl-2-oxobutanoic acid => (R)-2,3-Dihydroxy-3-methylbutanoate. (R)-2,3-Dihydroxy-3-methylbutanoate + NADP+ <=> 3-Hydroxy-3-methyl-2-oxobutanoic acid + NADPH + H+ (R04440, EC 1.1.1.86). Catalysed by ketol-acid reductoisomerase: ilvC.
- Alternative to steps 2-3: (S)-2-Acetolactate => (R)-2,3-Dihydroxy-3-methylbutanoate. (R)-2,3-Dihydroxy-3-methylbutanoate + NADP+ <=> (S)-2-Acetolactate + NADPH + H+ (R04439, EC 1.1.1.86). Catalysed by ketol-acid reductoisomerase: ilvC.
Step 4: (R)-2,3-Dihydroxy-3-methylbutanoate => 3-Methyl-2-oxobutanoic acid. (R)-2,3-Dihydroxy-3-methylbutanoate <=> 3-Methyl-2-oxobutanoic acid + H2O (R04441, EC 4.2.1.9). Catalysed by dihydroxy-acid dehydratase: ilvD (EH165_02645).
Step 5: 3-Methyl-2-oxobutanoic acid <=> L-Valine. L-Valine + 2-Oxoglutarate <=> 3-Methyl-2-oxobutanoic acid + L-Glutamate (R01214, EC 2.6.1.42). Catalysed by branched-chain amino acid aminotransferase: EH165_09100.
Step 6: New starting compound: 2-Oxobutanoate => (S)-2-Aceto-2-hydroxybutanoate. Pyruvate + 2-Oxobutanoate <=> (S)-2-Aceto-2-hydroxybutanoate + CO2 (R08648, EC 2.2.1.6). Catalysed by acetolactate synthase I/III small subunit: ilvN.
Step 7: (S)-2-Aceto-2-hydroxybutanoate <=> (R)-3-Hydroxy-3-methyl-2-oxopentanoate (R05069, EC 1.1.1.86). Catalysed by ketol-acid reductoisomerase: ilvC.
Step 8: (R)-3-Hydroxy-3-methyl-2-oxopentanoate => (R)-2,3-Dihydroxy-3-methylpentanoate. (R)-2,3-Dihydroxy-3-methylpentanoate + NADP+ <=> (R)-3-Hydroxy-3-methyl-2-oxopentanoate + NADPH + H+ (R05068, EC 1.1.1.86). Catalysed by ketol-acid reductoisomerase: ilvC.
Step 9: (R)-2,3-Dihydroxy-3-methylpentanoate => (S)-3-Methyl-2-oxopentanoic acid. (R)-2,3-Dihydroxy-3-methylpentanoate <=> (S)-3-Methyl-2-oxopentanoic acid + H2O (R05070, EC 4.2.1.9). Catalysed by dihydroxy-acid dehydratase: ilvD.
Step 10: (S)-3-Methyl-2-oxopentanoic acid <=> L-Isoleucine. L-Isoleucine + 2-Oxoglutarate <=> (S)-3-Methyl-2-oxopentanoic acid + L-Glutamate (R02199, EC 2.6.1.42). Catalysed by branched-chain amino acid aminotransferase: EH165_09100.

## Methionine biosynthesis, aspartate => homoserine => methionine (module M00017, partly present)
Step 1: L-Aspartate => 4-Phospho-L-aspartate. Reaction R00480 (EH165_02080), as in step 1 of module M00016.
Step 2: 4-Phospho-L-aspartate => L-Aspartate 4-semialdehyde. Reaction R02291 (EH165_02085), as in step 2 of module M00016.
Step 3: L-Aspartate 4-semialdehyde => L-Homoserine. Reaction R01773 (EH165_08455), as in step 3 of module M00018. Alternatively: Reaction R01775 (EH165_08455), as in step 3 of module M00018.
Step 4: L-Homoserine => O-Succinyl-L-homoserine. Succinyl-CoA + L-Homoserine <=> CoA + O-Succinyl-L-homoserine (R01777, EC 2.3.1.46). Catalysed by homoserine O-acetyltransferase/O-succinyltransferase: EH165_03515.
Step 5: O-Succinyl-L-homoserine => L-Cystathionine. O-Succinyl-L-homoserine + L-Cysteine <=> L-Cystathionine + Succinate (R03260, EC 2.5.1.48). Catalysed by cystathionine gamma-synthase: EH165_01360, EH165_03625.
Step 6: From the product of step 3: L-Homoserine => O-Phospho-L-homoserine. Reaction R01771 (EH165_08445), as in step 4 of module M00018.
Step 7: O-Phospho-L-homoserine => L-Cystathionine. Reaction R13363.
Step 8: L-Cystathionine => L-Homocysteine. Reaction R01286.
Step 9: L-Homocysteine => L-Methionine. 5-Methyltetrahydrofolate + L-Homocysteine <=> Tetrahydrofolate + L-Methionine (R00946, EC 2.1.1.13). Catalysed by 5-methyltetrahydrofolate--homocysteine methyltransferase: metH (EH165_07190).

## Shikimate pathway, phosphoenolpyruvate + erythrose-4P => chorismate (module M00022, partly present)
Step 1: Phosphoenolpyruvate + D-Erythrose 4-phosphate => 2-Dehydro-3-deoxy-D-arabino-heptonate 7-phosphate. Phosphoenolpyruvate + D-Erythrose 4-phosphate + H2O <=> 2-Dehydro-3-deoxy-D-arabino-heptonate 7-phosphate + Orthophosphate (R01826, EC 2.5.1.54). Catalysed by 3-deoxy-7-phosphoheptulonate synthase: EH165_06180, EH165_12935.
Step 2: 2-Dehydro-3-deoxy-D-arabino-heptonate 7-phosphate => 3-Dehydroquinate. 2-Dehydro-3-deoxy-D-arabino-heptonate 7-phosphate <=> 3-Dehydroquinate + Orthophosphate (R03083, EC 4.2.3.4). Catalysed by 3-dehydroquinate synthase: EH165_04085.
Step 3: 3-Dehydroquinate => 3-Dehydroshikimate. 3-Dehydroquinate <=> 3-Dehydroshikimate + H2O (R03084, EC 4.2.1.10). Catalysed by 3-dehydroquinate dehydratase II: aroQ (EH165_09435).
Step 4: 3-Dehydroshikimate => Shikimate. Reaction R02413.
Step 5: Shikimate => Shikimate 3-phosphate. ATP + Shikimate <=> ADP + Shikimate 3-phosphate (R02412, EC 2.7.1.71). Catalysed by shikimate kinase: EH165_04080.
Step 6: Shikimate 3-phosphate => 5-O-(1-Carboxyvinyl)-3-phosphoshikimate. Phosphoenolpyruvate + Shikimate 3-phosphate <=> Orthophosphate + 5-O-(1-Carboxyvinyl)-3-phosphoshikimate (R03460, EC 2.5.1.19). Catalysed by 3-phosphoshikimate 1-carboxyvinyltransferase: aroA (EH165_04270).
Step 7: 5-O-(1-Carboxyvinyl)-3-phosphoshikimate => Chorismate. 5-O-(1-Carboxyvinyl)-3-phosphoshikimate <=> Chorismate + Orthophosphate (R01714, EC 4.2.3.5). Catalysed by chorismate synthase: EH165_04075.

## Phenylalanine biosynthesis, chorismate => phenylpyruvate => phenylalanine (module M00024, partly present)
Step 1: Chorismate <=> Prephenate (R01715, EC 5.4.99.5). Catalysed by chorismate mutase: EH165_11325.
Step 2: Prephenate => Phenylpyruvate. Prephenate <=> Phenylpyruvate + H2O + CO2 (R01373, EC 4.2.1.51). Catalysed by prephenate dehydratase: pheA (EH165_01495).
Step 3: Phenylpyruvate => L-Phenylalanine. L-Phenylalanine + 2-Oxoglutarate <=> Phenylpyruvate + L-Glutamate (R00694, EC 2.6.1.9). Catalysed by histidinol-phosphate aminotransferase: hisC, EH165_06235.

## Tyrosine biosynthesis, chorismate => HPP => tyrosine (module M00025, partly present)
Step 1: Chorismate => Prephenate. Reaction R01715 (EH165_11325), as in step 1 of module M00024.
Step 2: Prephenate => 3-(4-Hydroxyphenyl)pyruvate. Prephenate + NAD+ <=> 3-(4-Hydroxyphenyl)pyruvate + CO2 + NADH + H+ (R01728, EC 1.3.1.12). Catalysed by prephenate dehydrogenase: EH165_01795.
Step 3: 3-(4-Hydroxyphenyl)pyruvate => L-Tyrosine. L-Tyrosine + 2-Oxoglutarate <=> 3-(4-Hydroxyphenyl)pyruvate + L-Glutamate (R00734, EC 2.6.1.9). Catalysed by histidinol-phosphate aminotransferase: hisC, EH165_06235.

## Isoleucine biosynthesis, pyruvate => 2-oxobutanoate (module M00535, partly present)
Step 1: Pyruvate => (R)-2-Methylmalate. Reaction R07399.
Step 2: (R)-2-Methylmalate => 2-Methylmaleate. (R)-2-Methylmalate <=> 2-Methylmaleate + H2O (R03896, EC 4.2.1.35). Catalysed by 3-isopropylmalate/(R)-2-methylmalate dehydratase large subunit: leuC (EH165_10315); 3-isopropylmalate/(R)-2-methylmalate dehydratase small subunit: leuD (EH165_10310).
Step 3: 2-Methylmaleate => D-erythro-3-Methylmalate. 2-Methylmaleate + H2O <=> D-erythro-3-Methylmalate (R03898, EC 4.2.1.35). Catalysed by 3-isopropylmalate/(R)-2-methylmalate dehydratase large subunit: leuC; 3-isopropylmalate/(R)-2-methylmalate dehydratase small subunit: leuD.
Step 4: D-erythro-3-Methylmalate => 2-Oxobutanoate. 2-Oxobutanoate + CO2 + NADH + H+ <=> D-erythro-3-Methylmalate + NAD+ (R00994, EC 1.1.1.85). Catalysed by 3-isopropylmalate dehydrogenase: EH165_10350, EH165_11890.

## Serine biosynthesis, glycerate-3P => serine (module M00020, partly present)
Step 1: 3-Phospho-D-glycerate <=> 3-Phosphonooxypyruvate. Reaction R01513.
Step 2: 3-Phosphonooxypyruvate <=> O-Phospho-L-serine. O-Phospho-L-serine + 2-Oxoglutarate <=> 3-Phosphonooxypyruvate + L-Glutamate (R04173, EC 2.6.1.52). Catalysed by phosphoserine aminotransferase: EH165_02965.
Step 3: O-Phospho-L-serine => L-Serine. O-Phospho-L-serine + H2O <=> L-Serine + Orthophosphate (R00582, EC 3.1.3.3). Catalysed by phosphoserine phosphatase: serB (EH165_09560).

## Further reactions
- N-Acetyl-L-citrulline => L-Citrulline. N-Acetyl-L-citrulline + H2O <=> Acetate + L-Citrulline (R09107, EC 3.5.1.16). Catalysed by acetylornithine deacetylase: EH165_11070.
- L-Threonine => 2-Oxobutanoate. L-Threonine <=> 2-Oxobutanoate + Ammonia (R00996, EC 4.3.1.19). Catalysed by threonine dehydratase: EH165_03630, EH165_13770, ilvA (EH165_14480).
- L-Methionine => S-Adenosyl-L-methionine. Orthophosphate + Diphosphate + S-Adenosyl-L-methionine <=> ATP + L-Methionine + H2O (R00177, EC 2.5.1.6). Catalysed by S-adenosylmethionine synthetase: EH165_10495.
- Anthranilate => N-(5-Phospho-D-ribosyl)anthranilate. N-(5-Phospho-D-ribosyl)anthranilate + Diphosphate <=> Anthranilate + 5-Phospho-alpha-D-ribose 1-diphosphate (R01073, EC 2.4.2.18). Catalysed by anthranilate phosphoribosyltransferase: trpD (EH165_06100).
- N-(5-Phospho-D-ribosyl)anthranilate <=> 1-(2-Carboxyphenylamino)-1-deoxy-D-ribulose 5-phosphate (R03509, EC 5.3.1.24). Catalysed by phosphoribosyl isomerase A: priA.
- 1-(2-Carboxyphenylamino)-1-deoxy-D-ribulose 5-phosphate => Indoleglycerol phosphate. 1-(2-Carboxyphenylamino)-1-deoxy-D-ribulose 5-phosphate <=> Indoleglycerol phosphate + CO2 + H2O (R03508, EC 4.1.1.48). Catalysed by indole-3-glycerol phosphate synthase: trpC (EH165_06655).
- Indoleglycerol phosphate => L-Tryptophan. L-Serine + Indoleglycerol phosphate <=> L-Tryptophan + D-Glyceraldehyde 3-phosphate + H2O (R02722, EC 4.2.1.20). Catalysed by tryptophan synthase alpha chain: EH165_06665.
- D-Fructose 1,6-bisphosphate <=> D-Glyceraldehyde 3-phosphate. D-Fructose 1,6-bisphosphate <=> Glycerone phosphate + D-Glyceraldehyde 3-phosphate (R01068, EC 4.1.2.13). Catalysed by fructose-bisphosphate aldolase, class II: EH165_14030.
- L-Arogenate => L-Phenylalanine. L-Arogenate <=> L-Phenylalanine + H2O + CO2 (R00691, EC 4.2.1.51). Catalysed by prephenate dehydratase: pheA.
- O-Acetyl-L-serine + Hydrogen sulfide => L-Cysteine. O-Acetyl-L-serine + Hydrogen sulfide <=> L-Cysteine + Acetate (R00897, EC 2.5.1.47). Catalysed by cysteine synthase: EH165_12030.
- L-Serine + L-Homocysteine => L-Cystathionine. L-Serine + L-Homocysteine <=> L-Cystathionine + H2O (R01290, EC 4.2.1.22). Catalysed by cystathionine beta-synthase: EH165_03620.
- D-Ribose 5-phosphate => 5-Phospho-alpha-D-ribose 1-diphosphate. ATP + D-Ribose 5-phosphate <=> AMP + 5-Phospho-alpha-D-ribose 1-diphosphate (R01049, EC 2.7.6.1). Catalysed by ribose-phosphate pyrophosphokinase: EH165_03380.
- N6-(L-1,3-Dicarboxypropyl)-L-lysine => L-Lysine. N6-(L-1,3-Dicarboxypropyl)-L-lysine + NAD+ + H2O <=> L-Lysine + 2-Oxoglutarate + NADH + H+ (R00715, EC 1.5.1.7). Catalysed by saccharopine dehydrogenase (NAD+, L-lysine forming): EH165_01590.
- Pyruvate => Oxaloacetate. ATP + Pyruvate + HCO3- <=> ADP + Orthophosphate + Oxaloacetate (R00344, EC 6.4.1.1). Catalysed by pyruvate carboxylase: EH165_09080.
- 3-Methyl-2-oxobutanoic acid => alpha-Isopropylmalate. alpha-Isopropylmalate + CoA <=> Acetyl-CoA + 3-Methyl-2-oxobutanoic acid + H2O (R01213, EC 2.3.3.13). Catalysed by 2-isopropylmalate synthase: leuA (EH165_02055).
- alpha-Isopropylmalate => (2R,3S)-3-Isopropylmalate. (2R,3S)-3-Isopropylmalate <=> alpha-Isopropylmalate (R10170, EC 4.2.1.33). Catalysed by 3-isopropylmalate/(R)-2-methylmalate dehydratase large subunit: leuC; 3-isopropylmalate/(R)-2-methylmalate dehydratase small subunit: leuD.
- (2R,3S)-3-Isopropylmalate => 4-Methyl-2-oxopentanoate. (2R,3S)-3-Isopropylmalate + NAD+ <=> 4-Methyl-2-oxopentanoate + CO2 + NADH + H+ (R10052, EC 1.1.1.85). Catalysed by 3-isopropylmalate dehydrogenase: EH165_10350, EH165_11890.
- L-Aspartate => L-Asparagine. ATP + L-Aspartate + L-Glutamine + H2O <=> AMP + Diphosphate + L-Asparagine + L-Glutamate (R00578, EC 6.3.5.4). Catalysed by asparagine synthase (glutamine-hydrolysing): asnB (EH165_06045).
- L-Glutamate => L-Glutamine. ATP + L-Glutamate + Ammonia <=> ADP + Orthophosphate + L-Glutamine (R00253, EC 6.3.1.2). Catalysed by glutamine synthetase: EH165_02725, glnA (EH165_06025), glnA (EH165_09010).
- L-Glutamine => L-Glutamate. 2 L-Glutamate + NADP+ <=> L-Glutamine + 2-Oxoglutarate + NADPH + H+ (R00114, EC 1.4.1.13). Catalysed by glutamate synthase (NADPH) large chain: EH165_06675; glutamate synthase (NADPH) small chain: EH165_06680.
- L-Threonine <=> Glycine. L-Threonine <=> Glycine + Acetaldehyde (R00751, EC 4.1.2.48). Catalysed by threonine aldolase: EH165_03365.
- Glycine <=> L-Serine. 5,10-Methylenetetrahydrofolate + Glycine + H2O <=> Tetrahydrofolate + L-Serine (R00945, EC 2.1.2.1). Catalysed by glycine hydroxymethyltransferase: EH165_01970.
- L-Serine => Pyruvate. L-Serine <=> Pyruvate + Ammonia (R00220, EC 4.3.1.19). Catalysed by threonine dehydratase: EH165_03630, EH165_13770, ilvA.
- (S)-1-Pyrroline-5-carboxylate => L-Proline. L-Proline + NAD+ <=> (S)-1-Pyrroline-5-carboxylate + NADH + H+ (R01248, EC 1.5.1.2). Catalysed by pyrroline-5-carboxylate reductase: proC.
- O-Phospho-L-serine => L-Cysteine. O-Phospho-L-serine + Hydrogen sulfide <=> L-Cysteine + Orthophosphate (R07274, EC 2.5.1.47). Catalysed by cysteine synthase: EH165_12030.
- L-Histidinol => L-Histidine. L-Histidinol + 2 NAD+ + H2O <=> L-Histidine + 2 NADH + 2 H+ (R01158, EC 1.1.1.23). Catalysed by histidinol dehydrogenase: hisD.
- L-Leucine <=> 4-Methyl-2-oxopentanoate. L-Leucine + 2-Oxoglutarate <=> 4-Methyl-2-oxopentanoate + L-Glutamate (R01090, EC 2.6.1.42). Catalysed by branched-chain amino acid aminotransferase: EH165_09100.

## Modules complete in this genome
- Histidine biosynthesis, PRPP => histidine (M00026)
- Ornithine biosynthesis, glutamate => ornithine (M00028)
- Citrate cycle, first carbon oxidation, oxaloacetate => 2-oxoglutarate (M00010)
- Glycolysis, core module involving three-carbon compounds (M00002)
- PRPP biosynthesis, ribose-5P => PRPP (M00005)
- Pentose phosphate pathway, non-oxidative phase, fructose-6P => ribose-5P (M00007)
- Proline biosynthesis, glutamate => proline (M00015)
- Lysine biosynthesis, succinyl-DAP pathway, aspartate => lysine (M00016)
- Threonine biosynthesis, aspartate => homoserine => threonine (M00018)
- Leucine biosynthesis, 2-oxoisovalerate => 2-oxoisocaproate (M00432)
- Arginine biosynthesis, ornithine => arginine (M00844)
